Glycolysis / Gluconeogenesis in an organism or community that the file does not name
Subsystem of bin40.mdl (vicru93/Community-scale-metabolic-modelling-in-AD), a genome-scale metabolic model of an organism or community that the file does not name. It holds 16 reactions and 42 genes.
The model file names no subsystems; reactions are grouped by the subsystem or pathway that their identifiers have in BiGG, VMH, KEGG or MetaCyc, so a group may be only a fragment of its pathway.

reaction | equation | compartment | EC | gene rule | PMID
rxn00247_c0: ATP:oxaloacetate carboxy-lyase (transphosphorylating;phosphoenolpyruvate-forming) | ATP + Oxaloacetate → ADP + CO2 + Phosphoenolpyruvate | cytosol | 4.1.1.49 | bin40.fa_assembly.RAST.CDS.138 and bin40.fa_assembly.RAST.CDS.138_mRNA | -
rxn00459_c0: 2-phospho-D-glycerate hydro-lyase (phosphoenolpyruvate-forming) | 2-Phospho-D-glycerate ⇌ H2O + Phosphoenolpyruvate | cytosol | 4.2.1.11 | bin40.fa_assembly.RAST.CDS.1482 and bin40.fa_assembly.RAST.CDS.1482_mRNA | -
rxn00781_c0: D-Glyceraldehyde-3-phosphate:NAD+ oxidoreductase(phosphorylating) | NAD + Phosphate + Glyceraldehyde3-phosphate ⇌ NADH + H+ + 1,3-Bisphospho-D-glycerate | cytosol | 1.2.1.12, 1.2.1.59 | bin40.fa_assembly.RAST.CDS.1485 and bin40.fa_assembly.RAST.CDS.1485_mRNA | -
rxn01100_c0: ATP:3-phospho-D-glycerate 1-phosphotransferase | ATP + 3-Phosphoglycerate ⇌ ADP + 1,3-Bisphospho-D-glycerate | cytosol | 2.7.2.3 | bin40.fa_assembly.RAST.CDS.1484 and bin40.fa_assembly.RAST.CDS.1484_mRNA | -
rxn01103_c0: 3-Phospho-D-glyceroyl phosphate phosphohydrolase | H2O + 1,3-Bisphospho-D-glycerate → Phosphate + H+ + 3-Phosphoglycerate | cytosol | 3.6.1.7 | bin40.fa_assembly.RAST.CDS.286 | -
rxn01106_c0: 2-Phospho-D-glycerate 2,3-phosphomutase | 2-Phospho-D-glycerate ⇌ 3-Phosphoglycerate | cytosol | 5.4.2.12, 5.4.2.11, 5.4.2.1 | bin40.fa_assembly.RAST.CDS.693 and bin40.fa_assembly.RAST.CDS.693_mRNA | -
rxn00747_c0: D-glyceraldehyde-3-phosphate aldose-ketose-isomerase | Glyceraldehyde3-phosphate ⇌ Glycerone-phosphate | cytosol | 5.3.1.1 | bin40.fa_assembly.RAST.CDS.1483 and bin40.fa_assembly.RAST.CDS.1483_mRNA | -
rxn08615_c0: glycogen synthase (ADPGlc) | ADPglucose + glycogen(n-1) ⇌ ADP + Glycogen | cytosol | 2.4.1.21 | bin40.fa_assembly.RAST.CDS.1014_mRNA and bin40.fa_assembly.RAST.CDS.1014 | -
rxn00543_c0: Ethanol:NAD+ oxidoreductase | NAD + Ethanol ⇌ NADH + H+ + Acetaldehyde | cytosol | 1.1.1.71, 1.1.1.1 | bin40.fa_assembly.RAST.CDS.1170 and bin40.fa_assembly.RAST.CDS.1653_mRNA and bin40.fa_assembly.RAST.CDS.148_mRNA and bin40.fa_assembly.RAST.CDS.1445 and bin40.fa_assembly.RAST.CDS.148 and bin40.fa_assembly.RAST.CDS.1653 and bin40.fa_assembly.RAST.CDS.1445_mRNA | -
rxn00506_c0: Acetaldehyde:NAD+ oxidoreductase | H2O + NAD + Acetaldehyde → NADH + Acetate + 2 H+ | cytosol | 1.2.1.3, 1.2.1.5 | bin40.fa_assembly.RAST.CDS.1212 and bin40.fa_assembly.RAST.CDS.1212_mRNA | -
rxn00011_c0: pyruvate:thiamin diphosphate acetaldehydetransferase (decarboxylating) | Pyruvate + TPP + H+ → CO2 + 2-Hydroxyethyl-ThPP | cytosol | 2.2.1.6, 1.2.4.1, 4.1.1.1 | (bin40.fa_assembly.RAST.CDS.1449 and bin40.fa_assembly.RAST.CDS.1449_mRNA) or (bin40.fa_assembly.RAST.CDS.146 and bin40.fa_assembly.RAST.CDS.1450 and bin40.fa_assembly.RAST.CDS.146_mRNA and bin40.fa_assembly.RAST.CDS.1450_mRNA) | -
rxn00704_c0: alpha-D-Glucose 1-phosphate 1,6-phosphomutase | Glucose-1-phosphate ⇌ D-glucose-6-phosphate | cytosol | 5.4.2.2, 5.4.2.5 | bin40.fa_assembly.RAST.CDS.200 and bin40.fa_assembly.RAST.CDS.200_mRNA | -
rxn00558_c0: D-glucose-6-phosphate aldose-ketose-isomerase | D-glucose-6-phosphate ⇌ D-fructose-6-phosphate | cytosol | 5.3.1.9 | bin40.fa_assembly.RAST.CDS.1235_mRNA and bin40.fa_assembly.RAST.CDS.1235 | -
rxn13974_c0: pyruvate:ferredoxin 2-oxidoreductase (CoA-acetylating) | CoA + Pyruvate + 2 Oxidizedferredoxin → CO2 + Acetyl-CoA + H+ + 2 Reducedferredoxin | cytosol | 1.2.7.-, 1.2.7.1 | (bin40.fa_assembly.RAST.CDS.280 and bin40.fa_assembly.RAST.CDS.708) or (bin40.fa_assembly.RAST.CDS.278 and bin40.fa_assembly.RAST.CDS.707) or (bin40.fa_assembly.RAST.CDS.277 and bin40.fa_assembly.RAST.CDS.706) | -
rxn15249_c0: ATP:alpha-D-glucose 6-phosphotransferase | ATP + ALPHA-D-GLUCOSE ⇌ ADP + H+ + 6-O-phosphonato-alpha-D-glucopyranose | cytosol | 2.7.1.1, 2.7.1.2 | bin40.fa_assembly.RAST.CDS.237_mRNA and bin40.fa_assembly.RAST.CDS.237 | -
rxn20583_c0: phosphoglucose mutase | Glucose-1-phosphate ⇌ 6-O-phosphonato-alpha-D-glucopyranose | cytosol | 5.4.2.2 | bin40.fa_assembly.RAST.CDS.200 and bin40.fa_assembly.RAST.CDS.200_mRNA | -